Phenylalanine, tyrosine and tryptophan biosynthesis in Borreliella burgdorferi B31
Subsystem of KBase model GCF_000008685.2, a genome-scale metabolic model of Borreliella burgdorferi B31. It holds 7 reactions.
The model file names no subsystems; reactions are grouped by the subsystem or pathway that their identifiers have in BiGG, VMH, KEGG or MetaCyc, so a group may be only a fragment of its pathway.

reaction | equation | compartment | EC | gene rule | PMID
rxn01332_c0: Phosphoenolpyruvate:D-erythrose-4-phosphate C-(1-carboxyvinyl)transferase (phosphate hydrolysing, 2-carboxy-2-oxoethyl-forming) | H2O + Phosphoenolpyruvate + D-Erythrose4-phosphate => Phosphate + DAHP | cytosol | 2.5.1.54, 4.1.2.15 | - | -
rxn02212_c0: 2-Dehydro-3-deoxy-D-arabino-heptonate 7-phosphate phosphate-lyase (cyclyzing) | DAHP => Phosphate + 5-Dehydroquinate | cytosol | 4.2.3.4 | - | -
rxn02213_c0: 3-Dehydroquinate hydro-lyase | 5-Dehydroquinate => H2O + 3-Dehydroshikimate | cytosol | 4.2.1.10 | - | -
rxn01188_c0: 3-Dehydroshikimate hydro-lyase | 3-Dehydroshikimate => H2O + Protocatechuate | cytosol | 4.2.1.118 | - | -
rxn00791_c0: N-(5-Phospho-D-ribosyl)anthranilate:pyrophosphate phosphoribosyl-transferase | Anthranilate + PRPP => PPi + H+ + N-5-phosphoribosyl-anthranilate | cytosol | 2.4.2.18 | - | -
rxn02508_c0: N-(5-Phospho-beta-D-ribosyl)anthranilate ketol-isomerase | N-5-phosphoribosyl-anthranilate => 1-(2-carboxyphenylamino)-1-deoxyribulose 5-phosphate | cytosol | 5.3.1.24 | - | -
rxn02507_c0: 1-(2-Carboxyphenylamino)-1-deoxy-D-ribulose-5-phosphate carboxy-lyase(cyclizing) | H+ + 1-(2-carboxyphenylamino)-1-deoxyribulose 5-phosphate => H2O + CO2 + Indoleglycerol phosphate | cytosol | 4.1.1.48 | - | -